KBase model GCF_001518815.1: Arginine and proline metabolism
Organism: Pseudomonas oryzihabitans
31 reactions and 35 genes.
The model file names no subsystems; reactions are grouped by the subsystem or pathway that their identifiers have in BiGG, VMH, KEGG or MetaCyc, so a group may be only a fragment of its pathway.

reaction | equation | compartment | EC | gene rule | PMID
rxn02360_c0: trans-4-Hydroxy-L-proline 2-epimerase | trans-4-Hydroxy-L-proline ⇌ cis-4-Hydroxy-D-proline | cytosol | 5.1.1.8 | APT59_RS21770 | -
rxn02946_c0: cis-4-Hydroxy-D-proline:oxygen oxidoreductase (deaminating) | O2 + cis-4-Hydroxy-D-proline → H2O2 + H+ + 1-Pyrroline-4-hydroxy-2-carboxylate | cytosol | 1.4.3.3 | APT59_RS21765 | -
rxn01635_c0: 1-Pyrroline-4-hydroxy-2-carboxylate aminohydrolase (decyclizing) | NH3 + 2,5-Dioxopentanoate → H2O + H+ + 1-Pyrroline-4-hydroxy-2-carboxylate | cytosol | 3.5.4.22 | APT59_RS21745 | -
rxn09188_c0: Proline dehydrogenase | FAD + L-Proline ⇌ FADH2 + 1-Pyrroline-5-carboxylate | cytosol | 1.5.99.8 | APT59_RS20515 | -
rxn00931_c0: L-Proline:NADP+ 5-oxidoreductase | NADP + L-Proline ⇌ NADPH + 2 H+ + 1-Pyrroline-5-carboxylate | cytosol | 1.5.1.2 | APT59_RS03325 | -
rxn00929_c0: L-Proline:NAD+ 5-oxidoreductase | NAD + L-Proline ⇌ NADH + 2 H+ + 1-Pyrroline-5-carboxylate | cytosol | 1.5.1.2 | APT59_RS03325 | -
rxn02071_c0: D-Proline:oxygen oxidoreductase (deaminating) | O2 + D-Proline → H2O2 + H+ + 1-Pyrroline-2-carboxylate | cytosol | 1.4.3.3 | APT59_RS21765 | -
rxn02275_c0: 4-Guanidinobutanamide amidohydrolase | H2O + 4-Guanidinobutanamide → NH3 + 4-Guanidinobutanoate | cytosol | 3.5.1.4 | APT59_RS16345 | -
rxn00405_c0: L-arginine carboxy-lyase (agmatine-forming) | L-Arginine + H+ → CO2 + Agmatine | cytosol | 4.1.1.19 | APT59_RS02975 | -
rxn01029_c0: Agmatine iminohydrolase | H2O + Agmatine → NH3 + N-Carbamoylputrescine | cytosol | 3.5.3.12 | APT59_RS18090 | -
rxn00601_c0: succinyl-CoA:L-arginine N2-succinyltransferase | L-Arginine + Succinyl-CoA → CoA + H+ + N2-Succinyl-L-arginine | cytosol | 2.3.1.109 | APT59_RS07525 | -
rxn02927_c0: N2-succinyl-L-arginine iminohydrolase (decarboxylating) | 2 H2O + 2 H+ + N2-Succinyl-L-arginine → CO2 + 2 NH3 + N2-Succinyl-L-ornithine | cytosol | 2.6.1.69, 3.5.3.23 | APT59_RS07535 | -
rxn02944_c0: N2-succinyl-L-ornithine:2-oxoglutarate 5-aminotransferase | 2-Oxoglutarate + N2-Succinyl-L-ornithine ⇌ L-Glutamate + N-Succinyl-L-glutamate 5-semialdehyde | cytosol | 2.6.1.13, 2.6.1.81 | APT59_RS07515 | -
rxn00179_c0: ATP:L-glutamate 5-phosphotransferase | ATP + L-Glutamate ⇌ ADP + L-Glutamyl 5-phosphate | cytosol | 2.7.2.11 | APT59_RS17970 | -
rxn02373_c0: L-glutamate-5-semialdehyde:NADP+ 5-oxidoreductase (phosphorylating) | NADPH + H+ + L-Glutamyl 5-phosphate → NADP + Phosphate + L-Glutamate5-semialdehyde | cytosol | 1.2.1.41 | APT59_RS05235 | -
rxn02374_c0: L-glutamate 5-semialdehyde dehydratase (spontaneous) | L-Glutamate5-semialdehyde → H2O + H+ + 1-Pyrroline-5-carboxylate | cytosol | - | - | -
rxn00183_c0: L-Glutamate 5-semialdehyde:NAD+ oxidoreductase | H2O + NAD + L-Glutamate5-semialdehyde → NADH + L-Glutamate + 2 H+ | cytosol | 1.2.1.88, 1.5.1.12 | APT59_RS20515 | -
rxn00192_c0: Acetyl-CoA:L-glutamate N-acetyltransferase | Acetyl-CoA + L-Glutamate → CoA + H+ + N-Acetyl-L-glutamate | cytosol | 2.3.1.1 | APT59_RS20225 and APT59_RS03765 | -
rxn01636_c0: N2-Acetyl-L-ornithine:L-glutamate N-acetyltransferase | L-Glutamate + N-Acetylornithine ⇌ Ornithine + N-Acetyl-L-glutamate | cytosol | 2.3.1.35 | APT59_RS03765 | -
rxn00469_c0: N2-Acetyl-L-ornithine amidohydrolase | H2O + N-Acetylornithine ⇌ Acetate + Ornithine | cytosol | 3.5.1.14, 3.5.1.16 | APT59_RS10635 and APT59_RS10585 and APT59_RS20230 | -
rxn01019_c0: Carbamoyl-phosphate:L-ornithine carbamoyltransferase | Ornithine + Carbamoylphosphate → Phosphate + H+ + Citrulline | cytosol | 2.1.3.3 | APT59_RS08320 | -
rxn00470_c0: L-ornithine carboxy-lyase (putrescine-forming) | Ornithine + H+ → CO2 + Putrescine | cytosol | 4.1.1.17 | - | -
rxn01917_c0: ATP:N-acetyl-L-glutamate 5-phosphotransferase | ATP + N-Acetyl-L-glutamate ⇌ ADP + n-acetylglutamyl-phosphate | cytosol | 2.7.2.8 | APT59_RS21605 | -
rxn02465_c0: N-acetyl-L-glutamate-5-semialdehyde:NADP+ 5-oxidoreductase (phosphrylating) | NADPH + H+ + n-acetylglutamyl-phosphate → NADP + Phosphate + 2-Acetamido-5-oxopentanoate | cytosol | 1.2.1.38 | APT59_RS21490 | -
rxn00291_c0: N-succinyl-L-glutamate amidohydrolase | H2O + N-Succinyl-L-glutamate ⇌ L-Glutamate + Succinate | cytosol | 3.5.1.96 | APT59_RS07545 | -
rxn00467_c0: L-Ornithine:2-oxo-acid aminotransferase | L-Glutamate + L-Glutamate5-semialdehyde → 2-Oxoglutarate + Ornithine | cytosol | 2.6.1.13 | - | -
rxn03422_c0: N-succinyl-L-glutamate 5-semialdehyde:NAD+ oxidoreductase | H2O + NAD + N-Succinyl-L-glutamate 5-semialdehyde → NADH + 2 H+ + N-Succinyl-L-glutamate | cytosol | 1.2.1.-, 1.2.1.71 | APT59_RS07530 | -
rxn02359_c0: trans-4-Hydroxy-L-proline:(acceptor) oxidoreductase | FAD + trans-4-Hydroxy-L-proline ⇌ FADH2 + 3-Hydroxy-L-1-pyrroline-5-carboxylate | cytosol | 1.5.-.- | APT59_RS20515 | -
rxn01459_c0: 4-Aminobutyraldehyde:NAD+ oxidoreductase | H2O + NADP + 4-Aminobutanal → NADPH + 2 H+ + GABA | cytosol | 1.2.1.3 | APT59_RS19775 and APT59_RS14950 and APT59_RS11925 and APT59_RS20985 and APT59_RS10535 and APT59_RS19430 and APT59_RS12895 and APT59_RS04800 | -
rxn01851_c0: 4-aminobutanal:NAD+ 1-oxidoreductase | H2O + NAD + 4-Aminobutanal → NADH + 2 H+ + GABA | cytosol | 1.2.1.-, 1.2.1.19, 1.2.1.3 | APT59_RS19775 and APT59_RS14950 and APT59_RS11925 and APT59_RS20985 and APT59_RS10535 and APT59_RS19430 and APT59_RS12895 and APT59_RS04800 | -
rxn00002_c0: Urea-1-carboxylate amidohydrolase | H2O + 3 H+ + Allophanate → 2 CO2 + 2 NH3 | cytosol | 3.5.1.54 | APT59_RS10830 and APT59_RS05165 and APT59_RS10825 and APT59_RS05160 | -